Carbon fixation pathways in prokaryotes in Acidithiobacillus caldus (strain SM-1)
Subsystem of Path2Models BMID000000141168, a genome-scale metabolic model of Acidithiobacillus caldus (strain SM-1). It holds 22 reactions and 38 genes.
The model assigns no subsystems; reactions are grouped by the KEGG pathway of their KEGG reaction, so a group may be only a fragment of its pathway. Arrows are two-way because the pipeline did not curate directions.

1. Succinate:CoA ligase (ADP-forming) (MNXR4958_i), EC 6.2.1.4, 6.2.1.5
   ADP + phosphate + succinyl-CoA(5-) <=> CoA + succinate(2-) + ATP  (intracellular)
   Genes: sucD [Atc_2437] or sucC [Atc_2439]

2. succinyl-CoA:malate CoA-transferase (MNXR14596_i), EC 2.8.3.-
   succinyl-CoA(5-) + (S)-malate <=> (S)-malyl-CoA + succinate(2-)  (intracellular)
   Genes: sucD [Atc_2437] or sucC [Atc_2439]

3. (S)-malate hydro-lyase (fumarate-forming) (MNXR2338_i), EC 4.2.1.2
   H2O + fumarate(2-) <=> (S)-malate  (intracellular)
   Genes: fumC [Atc_0409] or MetaCyc_GJBS_411_MONOMER

4. (S)-malate:NAD+ oxidoreductase (MNXR3464_i), EC 1.1.1.299, 1.1.1.37, 1.1.1.38
   H(+) + NADH(2-) + oxaloacetate <=> NAD(+) + (S)-malate  (intracellular)

5. 5-methyltetrahydrofolate:NAD+ oxidoreductase (MNXR3644_i), EC 1.5.1.20
   H(+) + NADH(2-) + (6R)-5,10-methylenetetrahydrofolate <=> 5-methyltetrahydrofolate(2-) + NAD(+)  (intracellular)
   Genes: metF [Atc_0335] or MetaCyc_GJBS_337_MONOMER

6. isocitrate hydro-lyase (cis-aconitate-forming) (MNXR30609_i), EC 4.2.1.3
   H2O + cis-aconitate(3-) <=> isocitrate(3-)  (intracellular)
   Genes: ATC_RS12195 [Atc_2441]

7. Isocitrate:NADP+ oxidoreductase (decarboxylating) (MNXR31729_i), EC 1.1.1.42
   CO(2) + 2-oxoglutarate + NADPH <=> NADP(+) + isocitrate(3-)  (intracellular)
   Genes: icd [Atc_2440]

8. 5,10-methylenetetrahydrofolate:NADP+ oxidoreductase (MNXR3642_i), EC 1.5.1.5
   (6R)-5,10-methylenetetrahydrofolate + NADP(+) <=> (6R)-5,10-methenyltetrahydrofolate + NADPH  (intracellular)
   Genes: folD [Atc_2145] or MetaCyc_GJBS_2178_MONOMER

9. 5,10-Methenyltetrahydrofolate 5-hydrolase (decyclizing) (MNXR3641_i), EC 3.5.4.9, 6.3.4.3
   H2O + (6R)-5,10-methenyltetrahydrofolate <=> H(+) + 10-formyltetrahydrofolate(2-)  (intracellular)
   Genes: folD [Atc_2145] or MetaCyc_GJBS_2178_MONOMER

10. Formate:tetrahydrofolate ligase (ADP-forming) (MNXR2319_i), EC 3.5.4.9, 6.3.4.3
   ATP + formate + (6S)-5,6,7,8-tetrahydrofolate <=> 10-formyltetrahydrofolate(2-) + ADP + phosphate  (intracellular)
   Genes: purH [Atc_0692] or purT [Atc_0954] or purN [Atc_1005] or MetaCyc_GJBS_2178_MONOMER

11. formate:NADP+ oxidoreductase (MNXR6148_i), EC 1.2.1.2, 1.2.1.43
   formate + NADP(+) <=> CO(2) + NADPH  (intracellular)
   Genes: MetaCyc_GJBS_1676_MONOMER

12. phosphate:oxaloacetate carboxy-lyase (adding phosphate;phosphoenolpyruvate-forming) (MNXR4381_i), EC 4.1.1.31
   H(+) + oxaloacetate + phosphate <=> CO(2) + H2O + phosphoenolpyruvate  (intracellular)
   Genes: ppc [Atc_1791]

13. pyruvate:ferredoxin 2-oxidoreductase (CoA-acetylating) (MNXR56605_i), EC 1.2.7.-, 1.2.7.1
   H(+) + CO(2) + reduced ferredoxin + acetyl-CoA(4-) <=> CoA + oxidized ferredoxin + pyruvate  (intracellular)
   Genes: ATC_RS01370 [Atc_0278] or ATC_RS01375 [Atc_0279] or pdhA [Atc_0280] or ATC_RS04965 [Atc_1002] or ATC_RS06635 [Atc_1325] or ATC_RS06640 [Atc_1326] or ATC_RS06645 [Atc_1327] or ATC_RS11400 [Atc_2277]

14. 2-oxoglutarate:ferredoxin oxidoreductase (decarboxylating) (MNXR3972_i), EC 1.2.7.3
   2 H(+) + CO(2) + 2 reduced ferredoxin + succinyl-CoA(5-) <=> CoA + 2 oxidized ferredoxin + 2-oxoglutarate  (intracellular)
   Genes: ATC_RS01370 [Atc_0278] or ATC_RS04965 [Atc_1002] or ATC_RS11400 [Atc_2277]

15. ATP:pyruvate,water phosphotransferase (MNXR4414_i), EC 2.7.9.2
   H2O + pyruvate + ATP <=> 2 H(+) + AMP + phosphoenolpyruvate + phosphate  (intracellular)
   Genes: ppsA [Atc_1330] or pyk [Atc_0074] or pyk [Atc_1530] or ATC_RS12820 [Atc_2563] or MetaCyc_GJBS_1352_MONOMER

16. Pyruvate:carbon-dioxide ligase (ADP-forming) (MNXR4112_i), EC 6.4.1.1
   pyruvate + ATP + bicarbonate <=> H(+) + oxaloacetate + ADP + phosphate  (intracellular)

17. acetyl-CoA:oxaloacetate C-acetyltransferase [(pro-S)-carboxymethyl-forming, ADP-phosphorylating] (MNXR389_i), EC 2.3.3.8, 4.1.3.6
   CoA + citrate + ATP <=> acetyl-CoA(4-) + oxaloacetate + ADP + phosphate  (intracellular)
   Genes: ATC_RS01340 [Atc_0272]

18. Acetate:CoA ligase (AMP-forming) (MNXR453_i), EC 6.2.1.1
   diphosphate(3-) + AMP + acetyl-CoA(4-) <=> CoA + acetate + ATP  (intracellular)
   Genes: acs [Atc_1528] or MetaCyc_GJBS_1552_MONOMER

19. ATP:acetate phosphotransferase (MNXR390_i), EC 2.7.2.1, 2.7.2.15
   acetyl phosphate(2-) + ADP <=> acetate + ATP  (intracellular)
   Genes: ATC_RS06630 [Atc_1324] or MetaCyc_GJBS_1346_MONOMER

20. Acetyl-CoA:carbon-dioxide ligase (ADP-forming) (MNXR358_i), EC 6.4.1.2
   H(+) + malonyl-CoA(5-) + ADP + phosphate <=> acetyl-CoA(4-) + ATP + bicarbonate  (intracellular)
   Genes: ATC_RS04265 [Atc_0859] or accD [Atc_2170] or accC [Atc_2872] or accB [Atc_2873]

21. acetyl-CoA:phosphate acetyltransferase (MNXR4502_i), EC 2.3.1.8
   CoA + acetyl phosphate(2-) <=> acetyl-CoA(4-) + phosphate  (intracellular)
   Genes: MetaCyc_GJBS_1558_MONOMER

22. citrate hydro-lyase (cis-aconitate-forming) (MNXR443_i), EC 4.2.1.3, 4.2.1.4
   H2O + cis-aconitate(3-) <=> citrate  (intracellular)
   Genes: ATC_RS12195 [Atc_2441] or MetaCyc_GJBS_2478_MONOMER